Cysteine and methionine metabolism - Amycolatopsis sp. BJA-103
KEGG pathway amyb00270
Organism: Amycolatopsis sp. BJA-103 (Prokaryotes > Bacteria > Actinomycetota > Amycolatopsis)
The steps and any description are KEGG's general ones. This genome's genes are matched to them by orthology.
Class: Metabolism > Amino acid metabolism

Cysteine and methionine are sulfur-containing amino acids. Cysteine is synthesized from serine through different pathways in different organism groups. In bacteria and plants, cysteine is converted from serine (via acetylserine) by transfer of hydrogen sulfide. In animals, methionine-derived homocysteine is used as sulfur source and its condensation product with serine (cystathionine) is converted to cysteine. Cysteine is metabolized to pyruvate in multiple routes. Methionine is an essential amino acid, which animals cannot synthesize. In bacteria and plants, methionine is synthesized from aspartate. S-Adenosylmethionine (SAM), synthesized from methionine and ATP, is a methyl group donor in many important transfer reactions including DNA methylation for regulation of gene expression. SAM may also be used to regenerate methionine in the methionine salvage pathway.

Methionine degradation (module M00035, complete in this genome)
1. L-Methionine => S-Adenosyl-L-methionine. Orthophosphate + Diphosphate + S-Adenosyl-L-methionine <=> ATP + L-Methionine + H2O (R00177, EC 2.5.1.6). Catalysed by S-adenosylmethionine synthetase: BKN51_06370.
2. S-Adenosyl-L-methionine => S-Adenosyl-L-homocysteine. S-Adenosyl-L-methionine + DNA cytosine <=> S-Adenosyl-L-homocysteine + 5-Methylcytosine in DNA (R04858, EC 2.1.1.37). Catalysed by DNA (cytosine-5)-methyltransferase 1: BKN51_00030, BKN51_00360, BKN51_35580, BKN51_35585.
3. S-Adenosyl-L-homocysteine => L-Homocysteine. S-Adenosyl-L-homocysteine + H2O <=> Adenosine + L-Homocysteine (R00192, EC 3.13.2.1). Catalysed by adenosylhomocysteinase: BKN51_09910, BKN51_27350.
4. L-Serine + L-Homocysteine => L-Cystathionine. L-Serine + L-Homocysteine <=> L-Cystathionine + H2O (R01290, EC 4.2.1.22). Catalysed by cystathionine beta-synthase: BKN51_27865, BKN51_24450.

Methionine salvage pathway (module M00034, partly present)
1. L-Methionine => S-Adenosyl-L-methionine. Reaction R00177 (BKN51_06370), as in step 1 of module M00035.
2. S-Adenosyl-L-methionine => S-Adenosylmethioninamine. S-Adenosyl-L-methionine + H+ <=> S-Adenosylmethioninamine + CO2 (R00178, EC 4.1.1.50). Catalysed by S-adenosylmethionine decarboxylase: BKN51_10065.
3. S-Adenosylmethioninamine => 5'-Methylthioadenosine. S-Adenosylmethioninamine + Putrescine <=> 5'-Methylthioadenosine + Spermidine (R01920, EC 2.5.1.16). Catalysed by spermidine synthase: BKN51_10070.
4. 5'-Methylthioadenosine => 5-Methylthio-D-ribose. Reaction R01401. No gene is listed for this step.
5. 5-Methylthio-D-ribose => S-Methyl-5-thio-D-ribose 1-phosphate. Reaction R04143. No gene is listed for this step.
- Alternative to steps 4-5: 5'-Methylthioadenosine => S-Methyl-5-thio-D-ribose 1-phosphate. 5'-Methylthioadenosine + Orthophosphate <=> Adenine + S-Methyl-5-thio-D-ribose 1-phosphate (R01402, EC 2.4.2.28). Catalysed by purine-nucleoside/S-methyl-5'-thioadenosine phosphorylase / adenosine deaminase: BKN51_21515.
6. S-Methyl-5-thio-D-ribose 1-phosphate <=> S-Methyl-5-thio-D-ribulose 1-phosphate (R04420, EC 5.3.1.23). Catalysed by methylthioribose-1-phosphate isomerase: BKN51_06085, BKN51_00830.
7. S-Methyl-5-thio-D-ribulose 1-phosphate => 2,3-Diketo-5-methylthiopentyl-1-phosphate. S-Methyl-5-thio-D-ribulose 1-phosphate <=> 2,3-Diketo-5-methylthiopentyl-1-phosphate + H2O (R07392, EC 4.2.1.109). Catalysed by methylthioribulose-1-phosphate dehydratase: BKN51_06095.
8. 2,3-Diketo-5-methylthiopentyl-1-phosphate => 2-Hydroxy-3-keto-5-methylthiopentenyl-1-phosphate. Reaction R07393. No gene is listed for this step.
9. 2-Hydroxy-3-keto-5-methylthiopentenyl-1-phosphate => 1,2-Dihydroxy-5-(methylthio)pent-1-en-3-one. Reaction R07394. No gene is listed for this step.
- Alternative to steps 8-9: 2,3-Diketo-5-methylthiopentyl-1-phosphate => 1,2-Dihydroxy-5-(methylthio)pent-1-en-3-one. 2,3-Diketo-5-methylthiopentyl-1-phosphate + H2O <=> 1,2-Dihydroxy-5-(methylthio)pent-1-en-3-one + Orthophosphate (R07395, EC 3.1.3.77). Catalysed by enolase-phosphatase E1: BKN51_06090.
10. 1,2-Dihydroxy-5-(methylthio)pent-1-en-3-one => 4-Methylthio-2-oxobutanoic acid. 1,2-Dihydroxy-5-(methylthio)pent-1-en-3-one + Oxygen <=> 4-Methylthio-2-oxobutanoic acid + Formate (R07364, EC 1.13.11.54). Catalysed by 1,2-dihydroxy-3-keto-5-methylthiopentene dioxygenase: BKN51_06100.
11. 4-Methylthio-2-oxobutanoic acid => L-Methionine. Reaction R07396 or R12507. No gene is listed for this step.

Methionine biosynthesis, aspartate => homoserine => methionine (module M00017, partly present)
1. L-Aspartate => 4-Phospho-L-aspartate. ATP + L-Aspartate <=> ADP + 4-Phospho-L-aspartate (R00480, EC 2.7.2.4). Catalysed by aspartate kinase: BKN51_13000, BKN51_31565.
2. 4-Phospho-L-aspartate => L-Aspartate 4-semialdehyde. L-Aspartate 4-semialdehyde + Orthophosphate + NADP+ <=> 4-Phospho-L-aspartate + NADPH + H+ (R02291, EC 1.2.1.11). Catalysed by aspartate-semialdehyde dehydrogenase: BKN51_31560.
3. L-Aspartate 4-semialdehyde <=> L-Homoserine. L-Homoserine + NAD+ <=> L-Aspartate 4-semialdehyde + NADH + H+ (R01773, EC 1.1.1.3). Catalysed by homoserine dehydrogenase: BKN51_26385. Alternatively: L-Homoserine + NADP+ <=> L-Aspartate 4-semialdehyde + NADPH + H+ (R01775, EC 1.1.1.3). Catalysed by homoserine dehydrogenase: BKN51_26385.
4. L-Homoserine <=> O-Succinyl-L-homoserine. Succinyl-CoA + L-Homoserine <=> CoA + O-Succinyl-L-homoserine (R01777, EC 2.3.1.46). Catalysed by homoserine O-acetyltransferase/O-succinyltransferase: BKN51_26995.
5. O-Succinyl-L-homoserine => L-Cystathionine. O-Succinyl-L-homoserine + L-Cysteine <=> L-Cystathionine + Succinate (R03260, EC 2.5.1.48). Catalysed by cystathionine gamma-synthase: BKN51_34295, BKN51_27845.
6. From the product of step 3: L-Homoserine => O-Phospho-L-homoserine. ATP + L-Homoserine <=> ADP + O-Phospho-L-homoserine (R01771, EC 2.7.1.39). Catalysed by homoserine kinase: BKN51_26375.
7. O-Phospho-L-homoserine => L-Cystathionine. Reaction R13363. No gene is listed for this step.
8. L-Cystathionine => L-Homocysteine. Reaction R01286. No gene is listed for this step.
9. L-Homocysteine => L-Methionine. 5-Methyltetrahydrofolate + L-Homocysteine <=> Tetrahydrofolate + L-Methionine (R00946, EC 2.1.1.13). Catalysed by 5-methyltetrahydrofolate--homocysteine methyltransferase: BKN51_22855. Alternatively: 5-Methyltetrahydropteroyltri-L-glutamate + L-Homocysteine <=> Tetrahydropteroyltri-L-glutamate + L-Methionine (R04405, EC 2.1.1.14). Catalysed by 5-methyltetrahydropteroyltriglutamate--homocysteine methyltransferase: BKN51_06900.

Further reactions
- O-Acetyl-L-serine + Hydrogen sulfide => L-Cysteine. O-Acetyl-L-serine + Hydrogen sulfide <=> L-Cysteine + Acetate (R00897, EC 2.5.1.47). Catalysed by cysteine synthase: BKN51_36700.
- L-Methionine => Methanethiol. L-Methionine + H2O <=> Methanethiol + Ammonia + 2-Oxobutanoate (R00654, EC 4.4.1.11). Catalysed by methionine-gamma-lyase: BKN51_26070.
- Methanethiol => L-Methionine. O-Acetyl-L-homoserine + Methanethiol <=> L-Methionine + Acetate (R00651, EC 2.5.1.49). Catalysed by O-acetylhomoserine (thiol)-lyase: BKN51_23205, BKN51_27000.
- 5'-Methylthioadenosine => 5'-S-Methyl-5'-thioinosine. 5'-Methylthioadenosine + H2O <=> 5'-S-Methyl-5'-thioinosine + Ammonia (R09660, EC 3.5.4.31). Catalysed by 5-methylthioadenosine/S-adenosylhomocysteine deaminase: BKN51_33485, BKN51_19725.
- 1,2-Dihydroxy-5-(methylthio)pent-1-en-3-one => 3-(Methylthio)propanoate. 1,2-Dihydroxy-5-(methylthio)pent-1-en-3-one + Oxygen <=> 3-(Methylthio)propanoate + Formate + CO (R07363, EC 1.13.11.53). Catalysed by 1,2-dihydroxy-3-keto-5-methylthiopentene dioxygenase: BKN51_06100.
- S-Inosyl-L-homocysteine => S-Adenosyl-L-homocysteine. S-Adenosyl-L-homocysteine + H2O <=> S-Inosyl-L-homocysteine + Ammonia (R00193, EC 3.5.4.28). Catalysed by 5-methylthioadenosine/S-adenosylhomocysteine deaminase: BKN51_33485, BKN51_19725.
- L-Homoserine => O-Acetyl-L-homoserine. Acetyl-CoA + L-Homoserine <=> CoA + O-Acetyl-L-homoserine (R01776, EC 2.3.1.31). Catalysed by homoserine O-acetyltransferase/O-succinyltransferase: BKN51_26995.
- O-Acetyl-L-homoserine => L-Homocysteine. O-Acetyl-L-homoserine + Hydrogen sulfide <=> L-Homocysteine + Acetate (R01287, EC 2.5.1.49). Catalysed by O-acetylhomoserine (thiol)-lyase: BKN51_23205, BKN51_27000.
- O-Acetyl-L-homoserine => L-Homocysteine. O-Acetyl-L-homoserine + Thiosulfate + Thioredoxin + H+ <=> L-Homocysteine + Sulfite + Thioredoxin disulfide + Acetate (R02026). Catalysed by cystathionine gamma-synthase: BKN51_34295, BKN51_27845; O-acetylhomoserine (thiol)-lyase: BKN51_23205, BKN51_27000.
- O-Acetyl-L-homoserine => L-Cystathionine. O-Acetyl-L-homoserine + L-Cysteine <=> L-Cystathionine + Acetate (R03217, EC 2.5.1.48). Catalysed by cystathionine gamma-synthase: BKN51_34295, BKN51_27845.
- O-Succinyl-L-homoserine => 2-Oxobutanoate. O-Succinyl-L-homoserine + H2O <=> 2-Oxobutanoate + Succinate + Ammonia (R00999, EC 2.5.1.48). Catalysed by cystathionine gamma-synthase: BKN51_34295, BKN51_27845.
- 2-Oxobutanoate <=> (S)-2-Aminobutanoate. (S)-2-Aminobutanoate + 2-Oxoglutarate <=> 2-Oxobutanoate + L-Glutamate (R10991, EC 2.6.1.42). Catalysed by branched-chain amino acid aminotransferase: BKN51_22235.
- (S)-2-Aminobutanoate => gamma-L-Glutamyl-L-2-aminobutyrate. ATP + L-Glutamate + (S)-2-Aminobutanoate <=> ADP + Orthophosphate + gamma-L-Glutamyl-L-2-aminobutyrate (R10993, EC 6.3.2.2). Catalysed by glutamate---cysteine ligase: BKN51_11235.
- O-Succinyl-L-homoserine => L-Homocysteine. O-Succinyl-L-homoserine + Hydrogen sulfide <=> L-Homocysteine + Succinate (R01288, EC 2.5.1.48). Catalysed by cystathionine gamma-synthase: BKN51_34295, BKN51_27845.
- 3-Sulfino-L-alanine => 3-Sulfinylpyruvate. 3-Sulfino-L-alanine + 2-Oxoglutarate <=> 3-Sulfinylpyruvate + L-Glutamate (R02619, EC 2.6.1.1). Catalysed by aspartate aminotransferase: BKN51_20730, BKN51_37280.
- Mercaptopyruvate => Pyruvate. Mercaptopyruvate + Thioredoxin <=> Hydrogen sulfide + Pyruvate + Thioredoxin disulfide (R03105, EC 2.8.1.2). Catalysed by thiosulfate/3-mercaptopyruvate sulfurtransferase: BKN51_04530, BKN51_32085.
- L-Cysteine <=> Mercaptopyruvate. L-Cysteine + 2-Oxoglutarate <=> Mercaptopyruvate + Glutamate (R00896, EC 2.6.1.1). Catalysed by aspartate aminotransferase: BKN51_20730, BKN51_37280.
- L-Cysteate <=> 3-Sulfopyruvate. L-Cysteate + 2-Oxoglutarate <=> 3-Sulfopyruvate + L-Glutamate (R02433, EC 2.6.1.1). Catalysed by aspartate aminotransferase: BKN51_20730, BKN51_37280.
- L-Cysteate => HSO3- + Pyruvate. L-Cysteate + H2O <=> Pyruvate + HSO3- + Ammonia (R07634, EC 4.4.1.25). Catalysed by L-cysteate sulfo-lyase: BKN51_36300.
- L-Cysteine <=> D-Cysteine (R00903, EC 5.1.1.10). Catalysed by amino-acid racemase: BKN51_25910.
- L-Serine => Dehydroalanine. L-Serine <=> Dehydroalanine + H2O (R00590, EC 4.3.1.17). Catalysed by L-serine dehydratase: BKN51_23795.
- O-Phospho-L-serine <=> 3-Phosphonooxypyruvate. O-Phospho-L-serine + 2-Oxoglutarate <=> 3-Phosphonooxypyruvate + L-Glutamate (R04173, EC 2.6.1.52). Catalysed by phosphoserine aminotransferase: BKN51_29600.
- 3-Phosphonooxypyruvate <=> 3-Phospho-D-glycerate. 3-Phospho-D-glycerate + NAD+ <=> 3-Phosphonooxypyruvate + NADH + H+ (R01513, EC 1.1.1.95). Catalysed by D-3-phosphoglycerate dehydrogenase / 2-oxoglutarate reductase: BKN51_24655.
- O-Phospho-L-serine => L-Cysteine. O-Phospho-L-serine + Hydrogen sulfide <=> L-Cysteine + Orthophosphate (R07274, EC 2.5.1.47). Catalysed by cysteine synthase: BKN51_36700.
- O-Phospho-L-serine => S-Sulfo-L-cysteine. O-Phospho-L-serine + Thiosulfate <=> S-Sulfo-L-cysteine + Orthophosphate (R12092, EC 2.8.5.1). Catalysed by S-sulfo-L-cysteine synthase (3-phospho-L-serine-dependent): BKN51_10615.
- 1-Aminocyclopropane-1-carboxylate => 2-Oxobutanoate. 1-Aminocyclopropane-1-carboxylate + H2O <=> 2-Oxobutanoate + Ammonia (R00997, EC 3.5.99.7). Catalysed by 1-aminocyclopropane-1-carboxylate deaminase: BKN51_17815.
- (2R)-3-Sulfolactate <=> 3-Sulfopyruvate. (2R)-3-Sulfolactate + NAD+ <=> 3-Sulfopyruvate + NADH + H+ (R07136, EC 1.1.1.37). Catalysed by malate dehydrogenase: BKN51_13360.
- D-Cysteate + H2O <=> Pyruvate + HSO3- + Ammonia (R13759). Catalysed by L-cysteate sulfo-lyase: BKN51_36300.

Modules complete in this genome
- Methionine degradation (M00035)
